NAD metabolism in Staphylococcus aureus M1367
Subsystem of AGORA2 Staphylococcus aureus M1367, a genome-scale metabolic model of Staphylococcus aureus M1367, version 2.01. It holds 10 reactions and 8 genes.

1. NAD Kinase (NADK), EC 2.7.1.23
   ATP + NAD+ -> ADP + H+ + NADP+  (cytosol)
   Genes: U7Y_RS06400

2. NAD kinase (dTTP) (NADK2), EC 2.7.1.23
   dTTP + NAD+ -> dTDP + H+ + NADP+  (cytosol)
   Genes: U7Y_RS06400

3. Purine-Nucleoside Phosphorylase (PNP), EC 2.4.2.-, 2.4.2.1
   phosphate + N-Ribosylnicotinamide <-> H+ + Nicotinamide + alpha-D-Ribose 1-phosphate  (cytosol)
   Genes: U7Y_RS12425 or U7Y_RS15835

4. nicotinamidase (NNAM), EC 3.5.1.19
   H2O + Nicotinamide -> Nicotinate + Ammonium  (cytosol)
   Genes: U7Y_RS11435

5. NAPRTase (NAPRT), EC 2.4.2.11
   H+ + Nicotinate + 5-Phospho-alpha-D-ribose 1-diphosphate -> Nicotinate D-ribonucleotide + Diphosphate  (cytosol)
   Genes: U7Y_RS11410

6. Nicotinate-Nucleotide Adenylyltransferase (NNATr), EC 2.7.7.1, 2.7.7.18
   ATP + H+ + Nicotinate D-ribonucleotide -> Deamino-NAD+ + Diphosphate  (cytosol)
   Genes: 1158490.3.1117_4.peg

7. NAD synthase (nh3) (NADS1), EC 6.3.1.5, 6.3.5.1
   ATP + Deamino-NAD+ + Ammonium -> AMP + H+ + NAD+ + Diphosphate  (cytosol)
   Genes: 1158490.3.1449.peg

8. Nicotinate-nucleotide dimethylbenzimidazole phosphoribosyltransferase (NNDMBRT), EC 2.4.2.21
   5,6-Dimethylbenzimidazole + Nicotinate D-ribonucleotide -> N1-(5-Phospho-alpha-D-ribosyl)-5,6-dimethylbenzimidazole + H+ + Nicotinate  (cytosol)

9. nucleotide phosphatase (NP1_r), EC 2.4.2.1
   H+ + Nicotinate + alpha-D-Ribose 1-phosphate <-> Nicotinate D-ribonucleoside + phosphate  (cytosol)
   Genes: U7Y_RS15835 or U7Y_RS12425

10. Nicotinate D-Ribonucleotide Phosphohydrolase (NT5C), EC 3.1.3.-, 3.1.3.5
   H2O + Nicotinate D-ribonucleotide -> Nicotinate D-ribonucleoside + phosphate  (cytosol)
   Genes: U7Y_RS15360